Naphthalene degradation in Kytococcus sedentarius (strain ATCC 14392 / DSM 20547 / CCM 314 / 541)
Subsystem of Path2Models BMID000000140788, a genome-scale metabolic model of Kytococcus sedentarius (strain ATCC 14392 / DSM 20547 / CCM 314 / 541). It holds 2 reactions and 3 genes.
The model assigns no subsystems; reactions are grouped by the KEGG pathway of their KEGG reaction, so a group may be only a fragment of its pathway. Arrows are two-way because the pipeline did not curate directions.

1. 1-hydroxymethylnaphthalene:NAD+ oxidoreductase (MNXR16994_i), EC 1.1.1.1
   H(+) + NADH(2-) + 1-naphthaldehyde ⇌ (1-naphthyl)methanol + NAD(+)  (intracellular)
   Genes: Ksed_07750 or Ksed_22500 or Ksed_25570
   KEGG R06917

2. (2-naphthyl)methanol:NAD+ oxidoreductase (MNXR12173_i), EC 1.1.1.1, 1.1.1.90
   H(+) + NADH(2-) + 2-naphthaldehyde ⇌ (2-naphthyl)methanol + NAD(+)  (intracellular)
   Genes: Ksed_07750 or Ksed_22500 or Ksed_25570
   KEGG R06927